# Sulfur cycle - Zymomonas mobilis subsp. mobilis NRRL B-12526
KEGG pathway zmr01320
Organism: Zymomonas mobilis subsp. mobilis NRRL B-12526 (Prokaryotes > Bacteria > Alphaproteobacteria > Zymomonas)
The steps and any description are KEGG's general ones. This genome's genes are matched to them by orthology.
Class: Pathway map

Sulfur is one of the six most common chemical elements CHNOPS that constitute living organisms. This map shows a biogeochemical cycle of sulfur compounds and how different microorganisms are responsible for chemical transformations under different environments including atmospheric, hydrospheric and lithospheric environments. Details of chemical reactions and responsible enzymes are shown in map00920 for Sulfur metabolism. Here chemical transformations are represented by KEGG modules, including sulfur reduction from elemental sulfur to hydrogen sulfide by sulfur-reducing bacteria and archaea, sulfide oxidation from hydrogen sulfide to elemental sulfur by sulfur-oxidizing phototrophs, sulfur oxidataion from thiosulfate to sulfate by sulfur-oxidizing chemotrophs, dissimilatory sulfate reduction by sulfate-reducing bacteria and archaea, and assimilatory sulfate reduction by both prokaryotes and eukaryotes excluding animals.

Assimilatory sulfate reduction, sulfate => H2S (module M00176, complete in this genome):
1) Sulfate => Adenylyl sulfate. ATP + Sulfate <=> Diphosphate + Adenylyl sulfate (R00529, EC 2.7.7.4). Catalysed by sulfate adenylyltransferase subunit 1: cysN (A254_01202); sulfate adenylyltransferase subunit 2: cysD (A254_01201).
2) Adenylyl sulfate => 3'-Phosphoadenylyl sulfate. ATP + Adenylyl sulfate <=> ADP + 3'-Phosphoadenylyl sulfate (R00509, EC 2.7.1.25). Catalysed by adenylylsulfate kinase: cysC (A254_01203).
3) 3'-Phosphoadenylyl sulfate => Sulfite. Thioredoxin + 3'-Phosphoadenylyl sulfate <=> Thioredoxin disulfide + Sulfite + Adenosine 3',5'-bisphosphate (R02021, EC 1.8.4.8). Catalysed by phosphoadenosine phosphosulfate reductase: cysH (A254_01199).
4) Sulfite => Hydrogen sulfide. Hydrogen sulfide + 3 NADP+ + 3 H2O <=> Sulfite + 3 NADPH + 3 H+ (R00858, EC 1.8.1.2). Catalysed by sulfite reductase (NADPH) flavoprotein alpha-component: cysJ (A254_01197); sulfite reductase (NADPH) hemoprotein beta-component: cysI (A254_01198).

Further reactions:
* Hydrogen sulfide => L-Cysteine. O-Acetyl-L-serine + Hydrogen sulfide <=> L-Cysteine + Acetate (R00897, EC 2.5.1.47). Catalysed by cysteine synthase: A254_00481, A254_00544.

Modules complete in this genome:
* Cysteine biosynthesis, serine => cysteine (M00021)
* Assimilatory sulfate reduction, sulfate => H2S (M00176)
